One subsystem of Morganella_morganii_subsp_morganii_KT (opencobra/cobratoolbox), a genome-scale metabolic model of Morganella morganii: 183 reactions and 28 genes (part 1 of 2).

1. 14-methyl-hexa-decanoyl-ACP[acyl-carrier-protein] transferase
   CoA + 14-methyl-hexa-decanoyl-ACP <=> acyl carrier protein + fa12coa,Anteiso-C17:0 CoA Anteisoheptadecanoyl-CoA  (cytosol)
   Genes: g.24411.CDS.2395

2. 2-methylbutanoyl-CoA[acyl-carrier-protein] transferase
   2-methylbutanoyl-CoA(4-) + acyl carrier protein <=> CoA + 2-methylbutanoyl-ACP,2-methylbutyryl-ACP  (cytosol)
   Genes: g.24411.CDS.2395

3. 12-methyl-tetra-decanoyl-ACP[acyl-carrier-protein] transferase
   CoA + 12-methyl-tetra-decanoyl-ACP <=> acyl carrier protein + fa4coa,Anteiso-C15:0 CoA Anteisopentadecanoyl-CoA  (cytosol)
   Genes: g.24411.CDS.2395

4. 2-methylpropionyl-CoA[acyl-carrier-protein] transferase
   acyl carrier protein + isobutyryl-CoA(4-) <=> CoA + 2-methylpropionyl-ACP,isobutyryl-ACP  (cytosol)
   Genes: g.24411.CDS.2395

5. 14-methyl-pentadecanoyl-ACP[acyl-carrier-protein] transferase
   CoA + 14-methyl-pentadecanoyl-ACP <=> acyl carrier protein + fa6coa,Iso-C16:0 CoA Isohexadecanoyl-CoA  (cytosol)
   Genes: g.24411.CDS.2395

6. 15-methyl-hexa-decanoyl-ACP[acyl-carrier-protein] transferase
   CoA + 15-methyl-hexa-decanoyl-ACP <=> acyl carrier protein + fa11coa, Iso-C17:0 CoA Isoheptadecanoyl-CoA  (cytosol)
   Genes: g.24411.CDS.2395

7. 13-methyl-tetra-decanoyl-ACP[acyl-carrier-protein] transferase
   CoA + 13-methyl-tetra-decanoyl-ACP <=> acyl carrier protein + fa3coa,Iso-C15:0 CoA Isopentadecanoyl-CoA  (cytosol)
   Genes: g.24411.CDS.2395

8. 12-methyl-tridecanoyl-ACP[acyl-carrier-protein] transferase
   CoA + 12-methyl-tridecanoyl-ACP <=> acyl carrier protein + fa1coa,Iso-C14:0 CoA Isotetradecanoyl-CoA  (cytosol)
   Genes: g.24411.CDS.2395

9. 3-methylbutanoyl-CoA[acyl-carrier-protein] transferase
   acyl carrier protein + Isovaleryl-CoA <=> CoA + 3-methylbutanoyl-ACP,isovaleryl-ACP  (cytosol)
   Genes: g.24411.CDS.2395

10. hexadecanoyl-ACP[acyl-carrier-protein] transferase
   CoA + Palmitoyl-ACP (n-C16:0ACP) <=> acyl carrier protein + Palmitoyl-CoA (n-C16:0CoA)  (cytosol)
   Genes: g.24411.CDS.2395

11. stearyl-ACP[acyl-carrier-protein] transferase
   CoA + Octadecanoyl-ACP (n-C18:0ACP) <=> acyl carrier protein + Stearoyl-CoA (n-C18:0CoA)  (cytosol)
   Genes: g.24411.CDS.2395

12. tetradecanoyl-ACP[acyl-carrier-protein] transferase
   CoA + Myristoyl-ACP (n-C14:0ACP) <=> acyl carrier protein + Tetradecanoyl-CoA (n-C14:0CoA)  (cytosol)
   Genes: g.24411.CDS.2395

13. myristoyl-1-acylglycerol-3-phosphate O-acyltransferase
   Tetradecanoyl-CoA (n-C14:0CoA) + 1-tetradecanoyl-sn-glycerol 3-phosphate => CoA + 1,2-ditetradecanoyl-sn-glycerol 3-phosphate  (cytosol)
   Genes: g.24411.CDS.2783 or g.24411.CDS.1344

14. CDP-diacylglycerol synthetase (n-C14:0), EC 2.7.7.41
   H+ + 1,2-ditetradecanoyl-sn-glycerol 3-phosphate + CTP => Diphosphate + CDP-1,2-ditetradecanoylglycerol  (cytosol)
   Genes: g.24411.CDS.1484 or g.24411.CDS.2078

15. Phosphatidylglycerol synthase (n-C14:0)
   CDP-1,2-ditetradecanoylglycerol + Glycerol 3-phosphate => H+ + CMP + Phosphatidylglycerophosphate (ditetradecanoyl, n-C14:0)  (cytosol)
   Genes: g.24411.CDS.1474 or g.24411.CDS.904 or g.24411.CDS.3690

16. phosphatidylglycerol phosphate phosphatase (n-C14:0)
   H2O + Phosphatidylglycerophosphate (ditetradecanoyl, n-C14:0) => phosphate + Phosphatidylglycerol (ditetradecanoyl, n-C14:0)  (cytosol)
   Genes: g.24411.CDS.2227

17. myristoyl-cardiolipin synthase
   2 Phosphatidylglycerol (ditetradecanoyl, n-C14:0) <=> Glycerol + cardiolipin (tetratetradecanoyl, n-C14:0)  (cytosol)
   Genes: g.24411.CDS.3660

18. palmitoyl-cardiolipin synthase
   2 Phosphatidylglycerol (dihexadecanoyl, n-C16:0) <=> Glycerol + cardiolipin (tetrahexadecanoyl, n-C16:0)  (cytosol)
   Genes: g.24411.CDS.3660

19. stearoyl-cardiolipin synthase
   2 Phosphatidylglycerol (dioctadecanoyl, n-C18:0) <=> Glycerol + cardiolipin (tetraoctadecanoyl, n-C18:0)  (cytosol)
   Genes: g.24411.CDS.3660

20. anteisopentadecanoyl-cardiolipin synthase
   2 Phosphatidylglycerol (12-methyl-tetradecanoyl, anteiso-C15) <=> Glycerol + cardiolipin (12-methyl-tetradecanoyl, anteiso-C15)  (cytosol)
   Genes: g.24411.CDS.3660

21. anteisoheptadecanoyl-cardiolipin synthase
   2 Phosphatidylglycerol (14-methyl-hexadecanoyl, anteiso-C17) <=> Glycerol + cardiolipin (14-methyl-hexadecanoyl, anteiso-C17)  (cytosol)
   Genes: g.24411.CDS.3660

22. isotetradecanoyl-cardiolipin synthase
   2 Phosphatidylglycerol (12-methyltridecanoyl, iso-C14) <=> Glycerol + cardiolipin (12-methyl-tridecanoyl, iso-C14)  (cytosol)
   Genes: g.24411.CDS.3660

23. isopentadecanoyl-cardiolipin synthase
   2 Phosphatidylglycerol (13-methyltetradecanoyl, iso-C15) <=> Glycerol + cardiolipin (13-methyl-tetradecanoyl, iso-C15)  (cytosol)
   Genes: g.24411.CDS.3660

24. isohexadecanoyl-cardiolipin synthase
   2 Phosphatidylglycerol (14-methylpentadecanoyl, iso-C16) <=> Glycerol + cardiolipin (14-methyl-pentadecanoyl, iso-C16)  (cytosol)
   Genes: g.24411.CDS.3660

25. isoheptadecanoyl-cardiolipin synthase
   2 Phosphatidylglycerol (15-methyl-hexadecanoyl, iso-C17) <=> Glycerol + cardiolipin (15-methyl-hexadecanoyl, iso-C17)  (cytosol)
   Genes: g.24411.CDS.3660

26. Glycerol dehydrogenase, EC 1.1.1.6
   NAD+ + Glycerol => H+ + NADH + glycerone  (cytosol)
   Genes: g.24411.CDS.1481 or g.24411.CDS.1481

27. glycerol kinase, EC 2.7.1.30
   ATP + Glycerol => H+ + ADP + Glycerol 3-phosphate  (cytosol)
   Genes: g.24411.CDS.1042

28. glycerol-3-phosphate acyltransferase (C12:0), EC 2.3.1.15
   Dodecanoyl-ACP (n-C12:0ACP) + Glycerol 3-phosphate => acyl carrier protein + 1-acyl-sn-glycerol 3-phosphate(2-)  (cytosol)
   Genes: g.24411.CDS.3715 or (g.24411.CDS.2118 and g.24411.CDS.1199)

29. 1-tetradecanoyl-sn-glycerol 3-phosphate O-acyltransferase (n-C12:0), EC 2.3.1.51
   Dodecanoyl-ACP (n-C12:0ACP) + 1-acyl-sn-glycerol 3-phosphate(2-) => acyl carrier protein + 1,2-didodecanoyl-sn-glycerol 3-phosphate  (cytosol)
   Genes: g.24411.CDS.1344 or g.24411.CDS.2783

30. CDP-diacylglycerol synthetase (n-C12:0), EC 2.7.7.41
   H+ + CTP + 1,2-didodecanoyl-sn-glycerol 3-phosphate => Diphosphate + CDP-1,2-didodecanoylglycerol  (cytosol)
   Genes: g.24411.CDS.2078 or g.24411.CDS.1484

31. Phosphatidylglycerol synthase (n-C12:0), EC 2.7.8.5
   CDP-1,2-didodecanoylglycerol + Glycerol 3-phosphate => H+ + CMP + Phosphatidylglycerophosphate (didodecanoyl, n-C12:0)  (cytosol)
   Genes: g.24411.CDS.1474 or g.24411.CDS.904 or g.24411.CDS.3690

32. phosphatidylglycerol phosphate phosphatase (n-C14:0), EC 3.1.3.27
   H2O + Phosphatidylglycerophosphate (didodecanoyl, n-C12:0) => phosphate + Phosphatidylglycerol (didodecanoyl, n-C12:0)  (cytosol)
   Genes: g.24411.CDS.2227

33. Phosphatidylserine syntase (n-C12:0), EC 2.7.8.8
   CDP-1,2-didodecanoylglycerol + L-serine => H+ + CMP + phosphatidylserine (didodecanoyl, n-C12:0)  (cytosol)
   Genes: g.24411.CDS.426

34. Phosphatidylserine decarboxylase (n-C12:0), EC 4.1.1.65
   H+ + phosphatidylserine (didodecanoyl, n-C12:0) => CO2 + phosphatidylethanolamine (didodecanoyl, n-C12:0)  (cytosol)
   Genes: g.24411.CDS.67

35. Lysophospholipase L1 (2-acylglycerophosphotidate, n-C12:0)
   H2O + 1-acyl-sn-glycerol 3-phosphate(2-) => H+ + laurate + Glycerol 3-phosphate  (cytosol)
   Genes: g.24411.CDS.580

36. glycerol-3-phosphate acyltransferase (C14:0), EC 2.3.1.15
   Myristoyl-ACP (n-C14:0ACP) + Glycerol 3-phosphate => acyl carrier protein + 1-tetradecanoyl-sn-glycerol 3-phosphate  (cytosol)
   Genes: g.24411.CDS.3715 or (g.24411.CDS.2118 and g.24411.CDS.1199)

37. 1-tetradecanoyl-sn-glycerol 3-phosphate O-acyltransferase (n-C14:0), EC 2.3.1.51
   Myristoyl-ACP (n-C14:0ACP) + 1-tetradecanoyl-sn-glycerol 3-phosphate => acyl carrier protein + 1,2-ditetradecanoyl-sn-glycerol 3-phosphate  (cytosol)
   Genes: g.24411.CDS.2783 or g.24411.CDS.1344

38. Lysophospholipase L1 (2-acylglycerophosphotidate, n-C14:0)
   H2O + 1-tetradecanoyl-sn-glycerol 3-phosphate => H+ + tetradecanoate (n-C14:0) + Glycerol 3-phosphate  (cytosol)
   Genes: g.24411.CDS.580

39. glycerol-3-phosphate acyltransferase (C14:1), EC 2.3.1.15
   cis-tetradec-7-enoyl-[acyl-carrier protein] (n-C14:1) + Glycerol 3-phosphate => acyl carrier protein + 1-tetradec-7-enoyl-sn-glycerol 3-phosphate  (cytosol)
   Genes: g.24411.CDS.3715 or (g.24411.CDS.2118 and g.24411.CDS.1199)

40. 1-tetradec-7-enoyl-sn-glycerol 3-phosphate O-acyltransferase (n-C14:1), EC 2.3.1.51
   cis-tetradec-7-enoyl-[acyl-carrier protein] (n-C14:1) + 1-tetradec-7-enoyl-sn-glycerol 3-phosphate => acyl carrier protein + 1,2-ditetradec-7-enoyl-sn-glycerol 3-phosphate  (cytosol)
   Genes: g.24411.CDS.2783 or g.24411.CDS.1344

41. CDP-diacylglycerol synthetase (n-C14:1), EC 2.7.7.41
   H+ + CTP + 1,2-ditetradec-7-enoyl-sn-glycerol 3-phosphate => Diphosphate + CDP-1,2-ditetradec-7-enoylglycerol  (cytosol)
   Genes: g.24411.CDS.2078 or g.24411.CDS.1484

42. Phosphatidylglycerol synthase (n-C14:1)
   CDP-1,2-ditetradec-7-enoylglycerol + Glycerol 3-phosphate => H+ + CMP + Phosphatidylglycerophosphate (ditetradec-7-enoyl, n-C14:1)  (cytosol)
   Genes: g.24411.CDS.904 or g.24411.CDS.1474 or g.24411.CDS.3690

43. phosphatidylglycerol phosphate phosphatase (n-C14:1)
   H2O + Phosphatidylglycerophosphate (ditetradec-7-enoyl, n-C14:1) => phosphate + Phosphatidylglycerol (ditetradec-7-enoyl, n-C14:1)  (cytosol)
   Genes: g.24411.CDS.2227

44. Phosphatidylserine syntase (n-C14:1)
   CDP-1,2-ditetradec-7-enoylglycerol + L-serine => H+ + CMP + phosphatidylserine (ditetradec-7-enoyl, n-C14:1)  (cytosol)
   Genes: g.24411.CDS.426

45. Phosphatidylserine decarboxylase (n-C14:1)
   H+ + phosphatidylserine (ditetradec-7-enoyl, n-C14:1) => CO2 + phosphatidylethanolamine (ditetradec-7-enoyl, n-C14:1)  (cytosol)
   Genes: g.24411.CDS.67

46. Lysophospholipase L1 (2-acylglycerophosphotidate, n-C14:1)
   H2O + 1-tetradec-7-enoyl-sn-glycerol 3-phosphate => H+ + Glycerol 3-phosphate + tetradecenoate (n-C14:1)  (cytosol)
   Genes: g.24411.CDS.580

47. glycerol-3-phosphate acyltransferase (C16:0), EC 2.3.1.15
   Palmitoyl-ACP (n-C16:0ACP) + Glycerol 3-phosphate => acyl carrier protein + 1-hexadecanoyl-sn-glycerol 3-phosphate  (cytosol)
   Genes: g.24411.CDS.3715 or (g.24411.CDS.2118 and g.24411.CDS.1199)

48. palmitoyl-1-acylglycerol-3-phosphate O-acyltransferase
   Palmitoyl-CoA (n-C16:0CoA) + 1-hexadecanoyl-sn-glycerol 3-phosphate => CoA + 1,2-dihexadecanoyl-sn-glycerol 3-phosphate  (cytosol)
   Genes: g.24411.CDS.2783 or g.24411.CDS.1344

49. CDP-diacylglycerol synthetase (n-C16:0), EC 2.7.7.41
   H+ + 1,2-dihexadecanoyl-sn-glycerol 3-phosphate + CTP => Diphosphate + CDP-1,2-dihexadecanoylglycerol  (cytosol)
   Genes: g.24411.CDS.1484 or g.24411.CDS.2078

50. Phosphatidylglycerol synthase (n-C16:0), EC 2.7.8.5
   CDP-1,2-dihexadecanoylglycerol + Glycerol 3-phosphate => H+ + CMP + Phosphatidylglycerophosphate (dihexadecanoyl, n-C16:0)  (cytosol)
   Genes: g.24411.CDS.3690 or g.24411.CDS.904 or g.24411.CDS.1474

51. phosphatidylglycerol phosphate phosphatase (n-C16:0), EC 3.1.3.27
   H2O + Phosphatidylglycerophosphate (dihexadecanoyl, n-C16:0) => phosphate + Phosphatidylglycerol (dihexadecanoyl, n-C16:0)  (cytosol)
   Genes: g.24411.CDS.2227

52. Phosphatidylserine syntase (n-C16:0), EC 2.7.8.8
   CDP-1,2-dihexadecanoylglycerol + L-serine => H+ + CMP + phosphatidylserine (dihexadecanoyl, n-C16:0)  (cytosol)
   Genes: g.24411.CDS.426

53. Phosphatidylserine decarboxylase (n-C16:0), EC 4.1.1.65
   H+ + phosphatidylserine (dihexadecanoyl, n-C16:0) => CO2 + phosphatidylethanolamine (dihexadecanoyl, n-C16:0)  (cytosol)
   Genes: g.24411.CDS.67

54. 1-hexadecanoyl-sn-glycerol 3-phosphate O-acyltransferase (n-C16:0), EC 2.3.1.51
   Palmitoyl-ACP (n-C16:0ACP) + 1-hexadecanoyl-sn-glycerol 3-phosphate => acyl carrier protein + 1,2-dihexadecanoyl-sn-glycerol 3-phosphate  (cytosol)
   Genes: g.24411.CDS.1344 or g.24411.CDS.2783

55. Lysophospholipase L1 (2-acylglycerophosphotidate, n-C16:0)
   H2O + 1-hexadecanoyl-sn-glycerol 3-phosphate => H+ + Hexadecanoate (n-C16:0) + Glycerol 3-phosphate  (cytosol)
   Genes: g.24411.CDS.580

56. glycerol-3-phosphate acyltransferase (C16:1), EC 2.3.1.15
   cis-hexadec-9-enoyl-[acyl-carrier protein] (n-C16:1) + Glycerol 3-phosphate => acyl carrier protein + 1-hexadec-9-enoyl-sn-glycerol 3-phosphate  (cytosol)
   Genes: g.24411.CDS.3715 or (g.24411.CDS.2118 and g.24411.CDS.1199)

57. 1-hexadec-7-enoyl-sn-glycerol 3-phosphate O-acyltransferase (n-C16:1), EC 2.3.1.51
   cis-hexadec-9-enoyl-[acyl-carrier protein] (n-C16:1) + 1-hexadec-9-enoyl-sn-glycerol 3-phosphate => acyl carrier protein + 1,2-dihexadec-9-enoyl-sn-glycerol 3-phosphate  (cytosol)
   Genes: g.24411.CDS.2783 or g.24411.CDS.1344

58. CDP-diacylglycerol synthetase (n-C16:1), EC 2.7.7.41
   H+ + CTP + 1,2-dihexadec-9-enoyl-sn-glycerol 3-phosphate => Diphosphate + CDP-1,2-dihexadec-9-enoylglycerol  (cytosol)
   Genes: g.24411.CDS.1484 or g.24411.CDS.2078

59. Phosphatidylglycerol synthase (n-C16:1), EC 2.7.8.5
   CDP-1,2-dihexadec-9-enoylglycerol + Glycerol 3-phosphate => H+ + CMP + Phosphatidylglycerophosphate (dihexadec-9-enoyl, n-C16:1)  (cytosol)
   Genes: g.24411.CDS.3690 or g.24411.CDS.904 or g.24411.CDS.1474

60. phosphatidylglycerol phosphate phosphatase (n-C16:1), EC 3.1.3.27
   H2O + Phosphatidylglycerophosphate (dihexadec-9-enoyl, n-C16:1) => phosphate + Phosphatidylglycerol (dihexadec-9-enoyl, n-C16:1)  (cytosol)
   Genes: g.24411.CDS.2227

61. Phosphatidylserine syntase (n-C16:1), EC 2.7.8.8
   CDP-1,2-dihexadec-9-enoylglycerol + L-serine => H+ + CMP + phosphatidylserine (dihexadec-9-enoyl, n-C16:1)  (cytosol)
   Genes: g.24411.CDS.426

62. Phosphatidylserine decarboxylase (n-C16:1), EC 4.1.1.65
   H+ + phosphatidylserine (dihexadec-9-enoyl, n-C16:1) => CO2 + phosphatidylethanolamine (dihexadec-9enoyl, n-C16:1)  (cytosol)
   Genes: g.24411.CDS.67

63. Lysophospholipase L1 (2-acylglycerophosphotidate, n-C16:1)
   H2O + 1-hexadec-9-enoyl-sn-glycerol 3-phosphate => H+ + Hexadecenoate (n-C16:1) + Glycerol 3-phosphate  (cytosol)
   Genes: g.24411.CDS.580

64. glycerol-3-phosphate acyltransferase (C18:0), EC 2.3.1.15
   Octadecanoyl-ACP (n-C18:0ACP) + Glycerol 3-phosphate => acyl carrier protein + 1-octadecanoyl-sn-glycerol 3-phosphate  (cytosol)
   Genes: g.24411.CDS.3715 or (g.24411.CDS.1199 and g.24411.CDS.2118)

65. stearoyl-1-acylglycerol-3-phosphate O-acyltransferase
   Stearoyl-CoA (n-C18:0CoA) + 1-octadecanoyl-sn-glycerol 3-phosphate => CoA + 1,2-dioctadecanoyl-sn-glycerol 3-phosphate  (cytosol)
   Genes: g.24411.CDS.1344 or g.24411.CDS.2783

66. CDP-diacylglycerol synthetase (n-C18:0), EC 2.7.7.41
   H+ + 1,2-dioctadecanoyl-sn-glycerol 3-phosphate + CTP => Diphosphate + CDP-1,2-dioctadecanoylglycerol  (cytosol)
   Genes: g.24411.CDS.1484 or g.24411.CDS.2078

67. Phosphatidylglycerol synthase (n-C18:0), EC 2.7.8.5
   CDP-1,2-dioctadecanoylglycerol + Glycerol 3-phosphate => H+ + CMP + Phosphatidylglycerophosphate (dioctadecanoyl, n-C18:0)  (cytosol)
   Genes: g.24411.CDS.904 or g.24411.CDS.1474 or g.24411.CDS.3690

68. phosphatidylglycerol phosphate phosphatase (n-C18:0), EC 3.1.3.27
   H2O + Phosphatidylglycerophosphate (dioctadecanoyl, n-C18:0) => phosphate + Phosphatidylglycerol (dioctadecanoyl, n-C18:0)  (cytosol)
   Genes: g.24411.CDS.2227

69. Phosphatidylserine syntase (n-C18:0), EC 2.7.8.8
   CDP-1,2-dioctadecanoylglycerol + L-serine => H+ + CMP + phosphatidylserine (dioctadecanoyl, n-C18:0)  (cytosol)
   Genes: g.24411.CDS.426

70. Phosphatidylserine decarboxylase (n-C18:0), EC 4.1.1.65
   H+ + phosphatidylserine (dioctadecanoyl, n-C18:0) => CO2 + phosphatidylethanolamine (dioctadecanoyl, n-C18:0)  (cytosol)
   Genes: g.24411.CDS.67

71. 1-octadecanoyl-sn-glycerol 3-phosphate O-acyltransferase (n-C18:0), EC 2.3.1.51
   1-octadecanoyl-sn-glycerol 3-phosphate + Octadecanoyl-ACP (n-C18:0ACP) => acyl carrier protein + 1,2-dioctadecanoyl-sn-glycerol 3-phosphate  (cytosol)
   Genes: g.24411.CDS.2783 or g.24411.CDS.1344

72. Lysophospholipase L1 (2-acylglycerophosphotidate, n-C18:0)
   H2O + 1-octadecanoyl-sn-glycerol 3-phosphate => H+ + octadecanoate (n-C18:0) + Glycerol 3-phosphate  (cytosol)
   Genes: g.24411.CDS.580

73. glycerol-3-phosphate acyltransferase (C18:1), EC 2.3.1.15
   cis-octadec-11-enoyl-[acyl-carrier protein] (n-C18:1) + Glycerol 3-phosphate => acyl carrier protein + 1-octadec-11-enoyl-sn-glycerol 3-phosphate  (cytosol)
   Genes: g.24411.CDS.3715 or (g.24411.CDS.1199 and g.24411.CDS.2118)

74. 1-octadec-7-enoyl-sn-glycerol 3-phosphate O-acyltransferase (n-C18:1), EC 2.3.1.51
   1-octadec-11-enoyl-sn-glycerol 3-phosphate + cis-octadec-11-enoyl-[acyl-carrier protein] (n-C18:1) => acyl carrier protein + 1,2-dioctadec-11-enoyl-sn-glycerol 3-phosphate  (cytosol)
   Genes: g.24411.CDS.1344 or g.24411.CDS.2783

75. CDP-diacylglycerol synthetase (n-C18:1), EC 2.7.7.41
   H+ + CTP + 1,2-dioctadec-11-enoyl-sn-glycerol 3-phosphate => Diphosphate + CDP-1,2-dioctadec-11-enoylglycerol  (cytosol)
   Genes: g.24411.CDS.1484 or g.24411.CDS.2078

76. Phosphatidylglycerol synthase (n-C18:1), EC 2.7.8.5
   CDP-1,2-dioctadec-11-enoylglycerol + Glycerol 3-phosphate => H+ + CMP + Phosphatidylglycerophosphate (dioctadec-11-enoyl, n-C18:1)  (cytosol)
   Genes: g.24411.CDS.3690 or g.24411.CDS.904 or g.24411.CDS.1474

77. phosphatidylglycerol phosphate phosphatase (n-C18:1), EC 3.1.3.27
   H2O + Phosphatidylglycerophosphate (dioctadec-11-enoyl, n-C18:1) => phosphate + Phosphatidylglycerol (dioctadec-11-enoyl, n-C18:1)  (cytosol)
   Genes: g.24411.CDS.2227

78. Phosphatidylserine syntase (n-C18:1), EC 2.7.8.8
   CDP-1,2-dioctadec-11-enoylglycerol + L-serine => H+ + CMP + phosphatidylserine (dioctadec-11-enoyl, n-C18:1)  (cytosol)
   Genes: g.24411.CDS.426

79. Phosphatidylserine decarboxylase (n-C18:1), EC 4.1.1.65
   H+ + phosphatidylserine (dioctadec-11-enoyl, n-C18:1) => CO2 + phosphatidylethanolamine (dioctadec-11-enoyl, n-C18:1)  (cytosol)
   Genes: g.24411.CDS.67

80. Lysophospholipase L1 (2-acylglycerophosphotidate, n-C18:1)
   H2O + 1-octadec-11-enoyl-sn-glycerol 3-phosphate => H+ + octadecenoate (n-C18:1) + Glycerol 3-phosphate  (cytosol)
   Genes: g.24411.CDS.580

81. anteisopentadecanoyl-glycerol-3-phosphate O-acyltransferase
   H+ + fa4coa,Anteiso-C15:0 CoA Anteisopentadecanoyl-CoA + Glycerol 3-phosphate => CoA + 1-anteisopentadecanoyl-sn-glycerol 3-phosphate (12-methyl-tetradecanoyl, anteiso-C15)  (cytosol)
   Genes: g.24411.CDS.3715 or (g.24411.CDS.1199 and g.24411.CDS.2118)

82. anteisopentadecanoyl-1-acylglycerol-3-phosphate O-acyltransferase
   1-anteisopentadecanoyl-sn-glycerol 3-phosphate (12-methyl-tetradecanoyl, anteiso-C15) + fa4coa,Anteiso-C15:0 CoA Anteisopentadecanoyl-CoA => H+ + CoA + 1,2-dianteisopentadecanoyl-sn-glycerol 3-phosphate (12-methyl-tetradecanoyl, anteiso-C15)  (cytosol)
   Genes: g.24411.CDS.1344 or g.24411.CDS.2783

83. anteisopentadecanoyl-phosphatidate cytidylyltransferase
   H+ + 1,2-dianteisopentadecanoyl-sn-glycerol 3-phosphate (12-methyl-tetradecanoyl, anteiso-C15) + CTP => Diphosphate + CDP-1,2-dianteisopentadecanoylglycerol (12-methyl-tetradecanoyl, anteiso-C15)  (cytosol)
   Genes: g.24411.CDS.1484 or g.24411.CDS.2078

84. anteisopentadecanoyl-CDPdiacylglycerolsn-glycerol-3-phosphate 3-phosphatidyltransferase
   CDP-1,2-dianteisopentadecanoylglycerol (12-methyl-tetradecanoyl, anteiso-C15) + Glycerol 3-phosphate => H+ + CMP + Phosphatidylglycerophosphate (12-methyl-tetradecanoyl, anteiso-C15)  (cytosol)
   Genes: g.24411.CDS.3690 or g.24411.CDS.1474 or g.24411.CDS.904

85. anteisopentadecanoyl-Phosphatidylglycerophosphate phosphohydrolase
   H2O + Phosphatidylglycerophosphate (12-methyl-tetradecanoyl, anteiso-C15) => phosphate + Phosphatidylglycerol (12-methyl-tetradecanoyl, anteiso-C15)  (cytosol)
   Genes: g.24411.CDS.2227

86. anteisopentadecanoyl-CDPdiacylglycerol-serine O-phosphatidyltransferase
   CDP-1,2-dianteisopentadecanoylglycerol (12-methyl-tetradecanoyl, anteiso-C15) + L-serine => H+ + CMP + Phosphatidylserine (12-methyl-tetradecanoyl, anteiso-C15)  (cytosol)
   Genes: g.24411.CDS.426

87. anteisopentadecanoyl-phosphatidylserine decarboxylase
   H+ + Phosphatidylserine (12-methyl-tetradecanoyl, anteiso-C15) => CO2 + Phosphatidylethanolamine (12-methyl-tetradecanoyl, anteiso-C15)  (cytosol)
   Genes: g.24411.CDS.67

88. anteisoheptadecanoyl-glycerol-3-phosphate O-acyltransferase
   fa12coa,Anteiso-C17:0 CoA Anteisoheptadecanoyl-CoA + Glycerol 3-phosphate => CoA + 1-anteisoheptadecanoyl-sn-glycerol 3-phosphate (14-methyl-hexadecanoyl, anteiso-C17)  (cytosol)
   Genes: g.24411.CDS.3715 or (g.24411.CDS.2118 and g.24411.CDS.1199)

89. anteisoheptadecanoyl-1-acylglycerol-3-phosphate O-acyltransferase
   1-anteisoheptadecanoyl-sn-glycerol 3-phosphate (14-methyl-hexadecanoyl, anteiso-C17) + fa12coa,Anteiso-C17:0 CoA Anteisoheptadecanoyl-CoA => CoA + 1,2-dianteisoheptadecanoyl-sn-glycerol 3-phosphate (14-methyl-hexadecanoyl, anteiso-C17)  (cytosol)
   Genes: g.24411.CDS.1344 or g.24411.CDS.2783

90. anteisoheptadecanoyl-phosphatidate cytidylyltransferase
   H+ + 1,2-dianteisoheptadecanoyl-sn-glycerol 3-phosphate (14-methyl-hexadecanoyl, anteiso-C17) + CTP => Diphosphate + CDP-1,2-dianteisoheptadecanoylglycerol (14-methyl-hexadecanoyl, anteiso-C17)  (cytosol)
   Genes: g.24411.CDS.1484 or g.24411.CDS.2078

91. anteisoheptadecanoyl-CDPdiacylglycerolsn-glycerol-3-phosphate 3-phosphatidyltransferase
   CDP-1,2-dianteisoheptadecanoylglycerol (14-methyl-hexadecanoyl, anteiso-C17) + Glycerol 3-phosphate => H+ + CMP + Phosphatidylglycerophosphate (14-methyl-hexadecanoyl, anteiso-C17)  (cytosol)
   Genes: g.24411.CDS.904 or g.24411.CDS.1474 or g.24411.CDS.3690

92. anteisoheptadecanoyl-Phosphatidylglycerophosphate phosphohydrolase
   H2O + Phosphatidylglycerophosphate (14-methyl-hexadecanoyl, anteiso-C17) => phosphate + Phosphatidylglycerol (14-methyl-hexadecanoyl, anteiso-C17)  (cytosol)
   Genes: g.24411.CDS.2227

Subsystem: Glycerophospholipid metabolism